One subsystem of Latilactobacillus_curvatus_ELA204023_testmultiplegenomes (TheMEMOLab/SalmonMicrobialGenomeAtlas_SMGA), a genome-scale metabolic model of Latilactobacillus curvatus: 50 reactions and 35 genes.

1. adenine deaminase, EC 3.5.4.2
   Adenine + H2O + H+ → Hypoxanthine + Ammonium  (cytosol)
   Genes: Latilactobacillus_curvatus_ELA204023__testmultiplegenomes.RAST.CDS.637 or Latilactobacillus_curvatus_ELA204023__testmultiplegenomes.RAST.CDS.636

2. Adenylate Kinase, EC 2.7.4.3
   AMP + ATP ⇌ 2 ADP  (cytosol)
   Genes: Latilactobacillus_curvatus_ELA204023__testmultiplegenomes.RAST.CDS.768

3. adenylate kinase (Inorganic triphosphate), EC 2.7.4.3
   AMP + triphosphate(5-) ⇌ ADP + Diphosphate  (cytosol)
   Genes: Latilactobacillus_curvatus_ELA204023__testmultiplegenomes.RAST.CDS.768

4. Adenylate Cyclase, EC 4.6.1.1
   ATP → 3,5-cyclic AMP(1-) + Diphosphate  (cytosol)
   Genes: Latilactobacillus_curvatus_ELA204023__testmultiplegenomes.RAST.CDS.129

5. ADPribose Diphosphatase, EC 3.6.1.13
   ADPribose + H2O → AMP + 2 H+ + alpha-D-Ribose 5-phosphate  (cytosol)
   Genes: Latilactobacillus_curvatus_ELA204023__testmultiplegenomes.RAST.CDS.867

6. 3, 5-Bisphosphate Nucleotidase, EC 3.1.3.7, 3.1.3.97
   H2O + adenosine 3,5-bismonophosphate(4-) → AMP + phosphate  (cytosol)

7. CTP Synthase (NH3), EC 6.3.4.2
   ATP + Ammonium + UTP → ADP + CTP + 2 H+ + phosphate  (cytosol)
   Genes: Latilactobacillus_curvatus_ELA204023__testmultiplegenomes.RAST.CDS.1397

8. ribonucleoside-triphosphate reductase (CTP), EC 1.17.4.2
   CTP + Reduced thioredoxin → dCTP + H2O + Oxidized thioredoxin  (cytosol)
   Genes: Latilactobacillus_curvatus_ELA204023__testmultiplegenomes.RAST.CDS.145

9. Cytidine hydrolase, EC 3.2.2.3, 3.2.2.8
   Cytidine + H2O → cytosine + D-ribose  (cytosol)
   Genes: Latilactobacillus_curvatus_ELA204023__testmultiplegenomes.RAST.CDS.1108

10. ATPcytidine 5-Phosphotransferase, EC 2.7.1.213, 2.7.1.48
   ATP + Cytidine → ADP + CMP + H+  (cytosol)
   Genes: Latilactobacillus_curvatus_ELA204023__testmultiplegenomes.RAST.CDS.61

11. cytidine kinase (GTP), EC 2.7.1.213, 2.7.1.48
   Cytidine + GTP → CMP + GDP + H+  (cytosol)
   Genes: Latilactobacillus_curvatus_ELA204023__testmultiplegenomes.RAST.CDS.61

12. ITPcytidine 5-phosphotransferase
   Cytidine + ITP(3-) → CMP + H+ + IDP(3-)  (cytosol)
   Genes: Latilactobacillus_curvatus_ELA204023__testmultiplegenomes.RAST.CDS.61

13. UTPcytidine 5-phosphotransferase
   Cytidine + UTP → CMP + H+ + UDP  (cytosol)
   Genes: Latilactobacillus_curvatus_ELA204023__testmultiplegenomes.RAST.CDS.61

14. Cytidylate Kinase (CMP), EC 2.7.4.14, 2.7.4.25
   ATP + CMP ⇌ ADP + CDP  (cytosol)
   Genes: Latilactobacillus_curvatus_ELA204023__testmultiplegenomes.RAST.CDS.211

15. Ribonucleoside-Diphosphate Reductase (CDP), EC 1.17.4.1
   CDP + Reduced thioredoxin → dCDP + H2O + Oxidized thioredoxin  (cytosol)
   Genes: Latilactobacillus_curvatus_ELA204023__testmultiplegenomes.RAST.CDS.968 and Latilactobacillus_curvatus_ELA204023__testmultiplegenomes.RAST.CDS.286 and Latilactobacillus_curvatus_ELA204023__testmultiplegenomes.RAST.CDS.287

16. Cytidylate Kinase (dCMP), EC 2.7.4.13, 2.7.4.14, 2.7.4.25
   ATP + dCMP ⇌ ADP + dCDP  (cytosol)
   Genes: Latilactobacillus_curvatus_ELA204023__testmultiplegenomes.RAST.CDS.211

17. Deoxyadenosine Kinase, EC 2.7.1.145, 2.7.1.74, 2.7.1.76
   ATP + 2-deoxyadenosine → ADP + dAMP(2-) + H+  (cytosol)
   Genes: Latilactobacillus_curvatus_ELA204023__testmultiplegenomes.RAST.CDS.870 and Latilactobacillus_curvatus_ELA204023__testmultiplegenomes.RAST.CDS.870

18. ATP:AMP Phosphotransferase Ec:2.7.4.11
   ATP + dAMP(2-) ⇌ ADP + dADP  (cytosol)
   Genes: Latilactobacillus_curvatus_ELA204023__testmultiplegenomes.RAST.CDS.768

19. guanylate kinase (GMPdATP), EC 2.7.4.8
   dATP + GMP ⇌ dADP + GDP  (cytosol)
   Genes: Latilactobacillus_curvatus_ELA204023__testmultiplegenomes.RAST.CDS.1492 or Latilactobacillus_curvatus_ELA204023__testmultiplegenomes.RAST.CDS.1784

20. Deoxyuridine Kinase (ATP:Deoxyuridine), EC 2.7.1.145, 2.7.1.21
   ATP + Deoxyuridine → ADP + dUMP + H+  (cytosol)
   Genes: Latilactobacillus_curvatus_ELA204023__testmultiplegenomes.RAST.CDS.514

21. Thymidylate Synthase, EC 2.1.1.45
   dUMP + 5,10-Methylenetetrahydrofolate → 7,8-Dihydrofolate + dTMP  (cytosol)
   Genes: Latilactobacillus_curvatus_ELA204023__testmultiplegenomes.RAST.CDS.225

22. DTMP Kinase, EC 2.7.4.12, 2.7.4.13, 2.7.4.9
   ATP + dTMP → ADP + dTDP  (cytosol)
   Genes: Latilactobacillus_curvatus_ELA204023__testmultiplegenomes.RAST.CDS.622

23. Nucleoside-Diphosphate Kinase (ATP:dTDP), EC 2.7.4.6
   ATP + dTDP ⇌ ADP + dTTP  (cytosol)

24. ATP:dUMP Phosphotransferase
   ATP + dUMP ⇌ ADP + dUDP  (cytosol)
   Genes: Latilactobacillus_curvatus_ELA204023__testmultiplegenomes.RAST.CDS.622

25. Guanosine ribohydrolase, EC 3.2.2.1, 3.2.2.8
   Guanosine + H2O → Guanine + D-ribose  (cytosol)
   Genes: Latilactobacillus_curvatus_ELA204023__testmultiplegenomes.RAST.CDS.1095 or Latilactobacillus_curvatus_ELA204023__testmultiplegenomes.RAST.CDS.372

26. Inosine hydrolase, EC 3.2.2.1, 3.2.2.2, 3.2.2.8
   H2O + Inosine → Hypoxanthine + D-ribose  (cytosol)
   Genes: Latilactobacillus_curvatus_ELA204023__testmultiplegenomes.RAST.CDS.1108 or (Latilactobacillus_curvatus_ELA204023__testmultiplegenomes.RAST.CDS.1095 or Latilactobacillus_curvatus_ELA204023__testmultiplegenomes.RAST.CDS.372)

27. nucleoside-triphosphatase (GTP), EC 3.6.1.15, 3.6.1.5, 3.6.5.1
   GTP + H2O → GDP + H+ + phosphate  (cytosol)
   Genes: Latilactobacillus_curvatus_ELA204023__testmultiplegenomes.RAST.CDS.791 or Latilactobacillus_curvatus_ELA204023__testmultiplegenomes.RAST.CDS.1500

28. Nucleoside Triphosphate Pyrophosphorylase (dITP), EC 3.6.1.-, 3.6.1.66
   dITP(4-) + H2O → 2-deoxyinosine 5-phosphate(2-) + H+ + Diphosphate  (cytosol)
   Genes: Latilactobacillus_curvatus_ELA204023__testmultiplegenomes.RAST.CDS.482

29. 5-Nucleotidase (DIMP)
   2-deoxyinosine 5-phosphate(2-) + H2O → Deoxyinosine + phosphate  (cytosol)
   Genes: Latilactobacillus_curvatus_ELA204023__testmultiplegenomes.RAST.CDS.356

30. Nucleoside Triphosphate Pyrophosphorylase (XTP), EC 3.6.1.-, 3.6.1.66
   H2O + XTP → H+ + Diphosphate + Xanthosine 5-phosphate  (cytosol)
   Genes: Latilactobacillus_curvatus_ELA204023__testmultiplegenomes.RAST.CDS.482

31. GMP Synthase, EC 6.3.5.2
   ATP + L-glutamine + H2O + Xanthosine 5-phosphate → AMP + L-glutamate + GMP + 2 H+ + Diphosphate  (cytosol)
   Genes: Latilactobacillus_curvatus_ELA204023__testmultiplegenomes.RAST.CDS.1852 or Latilactobacillus_curvatus_ELA204023__testmultiplegenomes.RAST.CDS.1852

32. Guanylate Kinase (GMP:ATP), EC 2.7.4.8
   ATP + GMP ⇌ ADP + GDP  (cytosol)
   Genes: Latilactobacillus_curvatus_ELA204023__testmultiplegenomes.RAST.CDS.1784 or Latilactobacillus_curvatus_ELA204023__testmultiplegenomes.RAST.CDS.1492

33. GMP Reductase, EC 1.7.1.7
   GMP + 2 H+ + NADPH → IMP + NADP+ + Ammonium  (cytosol)
   Genes: Latilactobacillus_curvatus_ELA204023__testmultiplegenomes.RAST.CDS.311

34. Adenylosuccinate Synthase, EC 6.3.4.4
   L-aspartate + GTP + IMP → N6-(1,2-Dicarboxyethyl)-AMP + GDP + 2 H+ + phosphate  (cytosol)
   Genes: Latilactobacillus_curvatus_ELA204023__testmultiplegenomes.RAST.CDS.1015

35. IMP Dehydrogenase, EC 1.1.1.205
   H2O + IMP + NAD+ → H+ + NADH + Xanthosine 5-phosphate  (cytosol)
   Genes: Latilactobacillus_curvatus_ELA204023__testmultiplegenomes.RAST.CDS.484 or Latilactobacillus_curvatus_ELA204023__testmultiplegenomes.RAST.CDS.1089

36. Nucleoside Triphosphate Pyrophosphorylase (ITP), EC 3.6.1.-, 3.6.1.8, 3.6.1.9
   H2O + ITP(3-) → H+ + IMP + Diphosphate  (cytosol)
   Genes: Latilactobacillus_curvatus_ELA204023__testmultiplegenomes.RAST.CDS.482

37. guanosine-3,5-bis(diphosphate) 3-diphosphatase, EC 3.1.7.2
   H2O + Guanosine 3,5-bis(diphosphate) → GDP + Diphosphate  (cytosol)
   Genes: Latilactobacillus_curvatus_ELA204023__testmultiplegenomes.RAST.CDS.1548

38. Ribonucleoside-Diphosphate Reductase (ADP), EC 1.17.4.1
   ADP + Reduced thioredoxin → dADP + H2O + Oxidized thioredoxin  (cytosol)
   Genes: Latilactobacillus_curvatus_ELA204023__testmultiplegenomes.RAST.CDS.286 and Latilactobacillus_curvatus_ELA204023__testmultiplegenomes.RAST.CDS.287 and Latilactobacillus_curvatus_ELA204023__testmultiplegenomes.RAST.CDS.968

39. Ribonucleoside-Diphosphate Reductase (GDP), EC 1.17.4.1
   GDP + Reduced thioredoxin → dGDP + H2O + Oxidized thioredoxin  (cytosol)
   Genes: (Latilactobacillus_curvatus_ELA204023__testmultiplegenomes.RAST.CDS.968 and Latilactobacillus_curvatus_ELA204023__testmultiplegenomes.RAST.CDS.286 and Latilactobacillus_curvatus_ELA204023__testmultiplegenomes.RAST.CDS.287) or (Latilactobacillus_curvatus_ELA204023__testmultiplegenomes.RAST.CDS.475 or Latilactobacillus_curvatus_ELA204023__testmultiplegenomes.RAST.CDS.1906 or Latilactobacillus_curvatus_ELA204023__testmultiplegenomes.RAST.CDS.1678)

40. Deoxyguanylate Kinase (dGMP:ATP), EC 2.7.4.12, 2.7.4.13, 2.7.4.8
   ATP + dGMP ⇌ ADP + dGDP  (cytosol)
   Genes: Latilactobacillus_curvatus_ELA204023__testmultiplegenomes.RAST.CDS.1784 or Latilactobacillus_curvatus_ELA204023__testmultiplegenomes.RAST.CDS.1492

41. Ribonucleoside-Diphosphate Reductase (UDP), EC 1.17.4.1
   Reduced thioredoxin + UDP → dUDP + H2O + Oxidized thioredoxin  (cytosol)
   Genes: Latilactobacillus_curvatus_ELA204023__testmultiplegenomes.RAST.CDS.968 and Latilactobacillus_curvatus_ELA204023__testmultiplegenomes.RAST.CDS.287 and Latilactobacillus_curvatus_ELA204023__testmultiplegenomes.RAST.CDS.286

42. ribonucleoside-triphosphate reductase (ATP), EC 1.17.4.2
   ATP + Reduced thioredoxin → dATP + H2O + Oxidized thioredoxin  (cytosol)
   Genes: Latilactobacillus_curvatus_ELA204023__testmultiplegenomes.RAST.CDS.145

43. ribonucleoside-triphosphate reductase (GTP), EC 1.17.4.2
   GTP + Reduced thioredoxin → dGTP + H2O + Oxidized thioredoxin  (cytosol)
   Genes: Latilactobacillus_curvatus_ELA204023__testmultiplegenomes.RAST.CDS.145

44. ribonucleoside-triphosphate reductase (UTP), EC 1.17.4.2
   Reduced thioredoxin + UTP → dUTP + H2O + Oxidized thioredoxin  (cytosol)
   Genes: Latilactobacillus_curvatus_ELA204023__testmultiplegenomes.RAST.CDS.145

45. Thymidine Kinase (ATP:Thymidine), EC 2.7.1.145, 2.7.1.21
   ATP + Thymidine → ADP + dTMP + H+  (cytosol)
   Genes: Latilactobacillus_curvatus_ELA204023__testmultiplegenomes.RAST.CDS.514

46. UMP Kinase, EC 2.7.4.14, 2.7.4.22, 2.7.4.4
   ATP + UMP ⇌ ADP + UDP  (cytosol)
   Genes: Latilactobacillus_curvatus_ELA204023__testmultiplegenomes.RAST.CDS.1208

47. Uridine hydrolase, EC 3.2.2.3
   H2O + Uridine → D-ribose + uracil  (cytosol)
   Genes: Latilactobacillus_curvatus_ELA204023__testmultiplegenomes.RAST.CDS.1108

48. Xanthosine hydrolase, EC 3.2.2.1
   H2O + xanthosine → D-ribose + Xanthine  (cytosol)
   Genes: Latilactobacillus_curvatus_ELA204023__testmultiplegenomes.RAST.CDS.372 or Latilactobacillus_curvatus_ELA204023__testmultiplegenomes.RAST.CDS.1095

49. 5-Nucleotidase (dGMP), EC 3.1.3.5, 3.1.3.89
   dGMP + H2O → Deoxyguanosine + phosphate  (cytosol)
   Genes: Latilactobacillus_curvatus_ELA204023__testmultiplegenomes.RAST.CDS.356

50. ATP:Deoxyguanosine 5-Phosphotransferase
   ATP + Deoxyguanosine → ADP + dGMP + H+  (cytosol)
   Genes: Latilactobacillus_curvatus_ELA204023__testmultiplegenomes.RAST.CDS.870 and Latilactobacillus_curvatus_ELA204023__testmultiplegenomes.RAST.CDS.870

Subsystem: Nucleotide interconversion